Clostridium difficile 630 (csbl/Jenior_CdifficileGENRE_2021): Phenylalanine, tyrosine and tryptophan biosynthesis
Organism: Clostridioides difficile 630
7 reactions and 8 genes.
The model file names no subsystems; reactions are grouped by the subsystem or pathway that their identifiers have in BiGG, VMH, KEGG or MetaCyc, so a group may be only a fragment of its pathway.

1. Phosphoenolpyruvate:D-erythrose-4-phosphate C-(1-carboxyvinyl)transferase (phosphate hydrolysing, 2-carboxy-2-oxoethyl-forming) (rxn01332_c), EC 2.5.1.54, 4.1.2.15
   H2O + Phosphoenolpyruvate + D-Erythrose4-phosphate => Phosphate + DAHP  (cytosol)
   Genes: 272563.8.peg.1525 or 272563.8.peg.1923

2. 2-Dehydro-3-deoxy-D-arabino-heptonate 7-phosphate phosphate-lyase (cyclyzing) (rxn02212_c), EC 4.2.3.4
   DAHP => Phosphate + 5-Dehydroquinate  (cytosol)
   Genes: 272563.8.peg.1924

3. 3-Dehydroquinate hydro-lyase (rxn02213_c), EC 4.2.1.10
   5-Dehydroquinate => H2O + 3-Dehydroshikimate  (cytosol)
   Genes: 272563.8.peg.2333

4. Shikimate:NADP+ 3-oxidoreductase (rxn01740_c), EC 1.1.1.25, 1.1.1.282
   NADPH + H+ + 3-Dehydroshikimate => NADP + Shikimate  (cytosol)
   Genes: 272563.8.peg.1928 or 272563.8.peg.2833

5. ATP:shikimate 3-phosphotransferase (rxn01739_c), EC 2.7.1.71
   ATP + Shikimate => ADP + H+ + 3-phosphoshikimate  (cytosol)
   Genes: 272563.8.peg.1929

6. Phosphoenolpyruvate:3-phosphoshikimate 5-O-(1-carboxyvinyl)-transferase (rxn02476_c), EC 2.5.1.19
   Phosphoenolpyruvate + 3-phosphoshikimate => Phosphate + 5-O--1-Carboxyvinyl-3-phosphoshikimate  (cytosol)

7. 5-O-(1-Carboxyvinyl)-3-phosphoshikimate phosphate-lyase (chorismate-forming) (rxn01255_c), EC 4.2.3.5
   5-O--1-Carboxyvinyl-3-phosphoshikimate => Phosphate + Chorismate  (cytosol)
   Genes: 272563.8.peg.1926